Purine and Pyrimidine Biosynthesis in an organism or community that the file does not name
Subsystem of CS_bin_22_pep (JianfengLiu1/Biohydrogen_GEMs_iMeta), a genome-scale metabolic model of an organism or community that the file does not name. It holds 20 reactions and 12 genes.
The model file names no subsystems; reactions are grouped by the subsystem or pathway that their identifiers have in BiGG, VMH, KEGG or MetaCyc, so a group may be only a fragment of its pathway.

reaction | equation | compartment | EC | gene rule | PMID
ADSS: Adenylosuccinate synthase | L-Aspartate + GTP + IMP => N6-(1,2-Dicarboxyethyl)-AMP + GDP + 2 H+ + Phosphate | cytosol | 6.3.4.4 | CS_bin_22_GM000088 | -
ADSL1r: Adenylsuccinate lyase | N6-(1,2-Dicarboxyethyl)-AMP <=> AMP + Fumarate | cytosol | 4.3.2.2 | - | -
ADSL2r: Adenylosuccinate lyase | (S)-2-[5-Amino-1-(5-phospho-D-ribosyl)imidazole-4-carboxamido]succinate <=> 5-Amino-1-(5-Phospho-D-ribosyl)imidazole-4-carboxamide + Fumarate | cytosol | 4.3.2.2 | - | -
AICART: Phosphoribosylaminoimidazolecarboxamide formyltransferase | 10-Formyltetrahydrofolate + 5-Amino-1-(5-Phospho-D-ribosyl)imidazole-4-carboxamide <=> 5-Formamido-1-(5-phospho-D-ribosyl)imidazole-4-carboxamide + 5,6,7,8-Tetrahydrofolate | cytosol | 2.1.2.3 | CS_bin_22_GM000962 | -
IMPC: IMP cyclohydrolase | H2O + IMP <=> 5-Formamido-1-(5-phospho-D-ribosyl)imidazole-4-carboxamide | cytosol | 2.1.2.3, 3.5.4.10 | CS_bin_22_GM000962 | -
ASPCT: Aspartate carbamoyltransferase | L-Aspartate + Carbamoyl phosphate => N-Carbamoyl-L-aspartate + H+ + Phosphate | cytosol | 2.1.3.2 | CS_bin_22_GM000878 | -
DHORTS: Dihydroorotase | (S)-Dihydroorotate + H2O <=> N-Carbamoyl-L-aspartate + H+ | cytosol | 3.5.2.3 | CS_bin_22_GM000877 | -
CTPS2: CTP synthase (glutamine) | ATP + L-Glutamine + H2O + UTP => ADP + CTP + L-Glutamate + 2 H+ + Phosphate | cytosol | 6.3.4.2 | CS_bin_22_GM000564 | -
DHORD5: Dihydroorotic acid (menaquinone-8) | (S)-Dihydroorotate + Menaquinone 8 => Menaquinol 8 + Orotate | cytosol | - | CS_bin_22_GM000875 and CS_bin_22_GM000876 | -
ORPT: Orotate phosphoribosyltransferase | Orotidine 5'-phosphate + Diphosphate <=> Orotate + 5-Phospho-alpha-D-ribose 1-diphosphate | cytosol | 2.4.2.10 | CS_bin_22_GM000415 | -
GLUPRT: Glutamine phosphoribosyldiphosphate amidotransferase | L-Glutamine + H2O + 5-Phospho-alpha-D-ribose 1-diphosphate => L-Glutamate + Diphosphate + 5-Phospho-beta-D-ribosylamine | cytosol | 2.4.2.14 | CS_bin_22_GM000506 | -
PRAGSr: Phosphoribosylglycinamide synthase | ATP + Glycine + 5-Phospho-beta-D-ribosylamine <=> ADP + N1-(5-Phospho-D-ribosyl)glycinamide + H+ + Phosphate | cytosol | 6.3.4.13 | - | -
DHORDi: Dihydoorotic acid dehydrogenase  irreversible | (S)-Dihydroorotate + O2 => Hydrogen peroxide + Orotate | cytosol | 1.3.99.11 | CS_bin_22_GM000875 or (CS_bin_22_GM000875 and CS_bin_22_GM000876) | -
IMPD: IMP dehydrogenase | H2O + IMP + NAD+ => H+ + NADH + Xanthosine 5'-phosphate | cytosol | 1.1.1.205 | CS_bin_22_GM000191 | -
GMPS2: GMP synthase | ATP + L-Glutamine + H2O + Xanthosine 5'-phosphate => AMP + L-Glutamate + GMP + 2 H+ + Diphosphate | cytosol | 6.3.5.2 | - | -
GK2: Guanylate kinase  GMPdATP | DATP + GMP <=> DADP + GDP | cytosol | 2.7.4.8 | - | -
OMPDC: Orotidine-5'-phosphate decarboxylase | H+ + Orotidine 5'-phosphate => CO2 + UMP | cytosol | 4.1.1.23 | - | -
PRASCSi: Phosphoribosylaminoimidazolesuccinocarboxamide synthase | 5-amino-1-(5-phospho-D-ribosyl)imidazole-4-carboxylate + L-Aspartate + ATP => (S)-2-[5-Amino-1-(5-phospho-D-ribosyl)imidazole-4-carboxamido]succinate + ADP + H+ + Phosphate | cytosol | 6.3.2.6 | CS_bin_22_GM000599 | -
PRFGS: Phosphoribosylformylglycinamidine synthase | ATP + N2-Formyl-N1-(5-phospho-D-ribosyl)glycinamide + L-Glutamine + H2O => ADP + 2-(Formamido)-N1-(5-phospho-D-ribosyl)acetamidine + L-Glutamate + 2 H+ + Phosphate | cytosol | 6.3.5.3 | - | -
PRAIS: Phosphoribosylaminoimidazole synthase | ATP + 2-(Formamido)-N1-(5-phospho-D-ribosyl)acetamidine => ADP + 5-amino-1-(5-phospho-D-ribosyl)imidazole + H+ + Phosphate | cytosol | 6.3.3.1 | CS_bin_22_GM000234 | -

Genes: CS_bin_22_GM000088, CS_bin_22_GM000962, CS_bin_22_GM000878, CS_bin_22_GM000564, CS_bin_22_GM000875, CS_bin_22_GM000876, CS_bin_22_GM000877, CS_bin_22_GM000506, CS_bin_22_GM000191, CS_bin_22_GM000415, CS_bin_22_GM000234, CS_bin_22_GM000599